ME_matrix_GlcAer_WT (opencobra/cobratoolbox): Reactions with no subsystem (part 212 of 494)
Organism: an organism or community that the file does not name
61636 reactions.

- 260 EF-G.GTP + 24 EF-Tu.GTP.ala1-tRNA + 11 EF-Tu.GTP.ala2-tRNA + 6 EF-Tu.GTP.arg1-tRNA + 6 EF-Tu.GTP.asn1-tRNA + 22 EF-Tu.GTP.asp1-tRNA + 5 EF-Tu.GTP.cysT-tRNA + 11 EF-Tu.GTP.gln1-tRNA + 3 EF-Tu.GTP.gln2-tRNA + 9 EF-Tu.GTP.glu1-tRNA + 18 EF-Tu.GTP.gly1-tRNA + 6 EF-Tu.GTP.glyT-tRNA + EF-Tu.GTP.glyU-tRNA + 9 EF-Tu.GTP.hisR-tRNA + 12 EF-Tu.GTP.ile1-tRNA + 2 EF-Tu.GTP.ile2-tRNA + 11 EF-Tu.GTP.leu1-tRNA + 5 EF-Tu.GTP.leuU-tRNA + EF-Tu.GTP.leuZ-tRNA + 10 EF-Tu.GTP.lys1-tRNA + 5 EF-Tu.GTP.met1-tRNA + 11 EF-Tu.GTP.phe1-tRNA + 7 EF-Tu.GTP.pro1-tRNA + EF-Tu.GTP.pro2-tRNA + EF-Tu.GTP.proM-tRNA + 2 EF-Tu.GTP.ser1-tRNA + 2 EF-Tu.GTP.ser2-tRNA + EF-Tu.GTP.ser3-tRNA + 4 EF-Tu.GTP.serV-tRNA + 7 EF-Tu.GTP.thr1-tRNA + 2 EF-Tu.GTP.thr2-tRNA + 5 EF-Tu.GTP.thr3-tRNA + 5 EF-Tu.GTP.thrU-tRNA + 9 EF-Tu.GTP.trpT-tRNA + 8 EF-Tu.GTP.tyr1-tRNA + 9 EF-Tu.GTP.val1-tRNA + 5 EF-Tu.GTP.val2-tRNA + 4 EF-Tu.GTP.val3-tRNA + 1300 mg2 + rib_ini_b3374_1 -> rib_70_elo1_b3374_1_cplx. tl_elo_b3374_1_rib1, no gene assigned.
- 259 H2O + rib_70_elo1_b3374_1_cplx -> 259 EF-G.GDP + 259 EF-Tu.GDP + 24 ala1_tRNA + 11 ala2_tRNA + 6 arg1_tRNA + 6 asn1_tRNA + 22 asp1_tRNA + 5 cysT_tRNA + fmet_tRNA + 11 gln1_tRNA + 3 gln2_tRNA + 9 glu1_tRNA + 18 gly1_tRNA + 6 glyT_tRNA + glyU_tRNA + 518 H+ + 9 hisR_tRNA + 12 ile1_tRNA + 2 ile2_tRNA + 11 leu1_tRNA + 5 leuU_tRNA + leuZ_tRNA + 10 lys1_tRNA + 5 met1_tRNA + 1300 mg2 + 11 phe1_tRNA + 518 Phosphate + 7 pro1_tRNA + pro2_tRNA + proM_tRNA + rib_70_elo2_b3374_1_cplx + 2 ser1_tRNA + 2 ser2_tRNA + ser3_tRNA + 4 serV_tRNA + 7 thr1_tRNA + 2 thr2_tRNA + 5 thr3_tRNA + 5 thrU_tRNA + 8 trpT_tRNA + 8 tyr1_tRNA + 9 val1_tRNA + 5 val2_tRNA + 4 val3_tRNA. tl_elo_b3374_1_rib2, no gene assigned.
- 1820 EF-G.GTP + 168 EF-Tu.GTP.ala1-tRNA + 77 EF-Tu.GTP.ala2-tRNA + 42 EF-Tu.GTP.arg1-tRNA + 42 EF-Tu.GTP.asn1-tRNA + 154 EF-Tu.GTP.asp1-tRNA + 35 EF-Tu.GTP.cysT-tRNA + 77 EF-Tu.GTP.gln1-tRNA + 21 EF-Tu.GTP.gln2-tRNA + 63 EF-Tu.GTP.glu1-tRNA + 126 EF-Tu.GTP.gly1-tRNA + 42 EF-Tu.GTP.glyT-tRNA + 7 EF-Tu.GTP.glyU-tRNA + 63 EF-Tu.GTP.hisR-tRNA + 84 EF-Tu.GTP.ile1-tRNA + 14 EF-Tu.GTP.ile2-tRNA + 77 EF-Tu.GTP.leu1-tRNA + 35 EF-Tu.GTP.leuU-tRNA + 7 EF-Tu.GTP.leuZ-tRNA + 70 EF-Tu.GTP.lys1-tRNA + 35 EF-Tu.GTP.met1-tRNA + 77 EF-Tu.GTP.phe1-tRNA + 49 EF-Tu.GTP.pro1-tRNA + 7 EF-Tu.GTP.pro2-tRNA + 7 EF-Tu.GTP.proM-tRNA + 14 EF-Tu.GTP.ser1-tRNA + 14 EF-Tu.GTP.ser2-tRNA + 7 EF-Tu.GTP.ser3-tRNA + 28 EF-Tu.GTP.serV-tRNA + 49 EF-Tu.GTP.thr1-tRNA + 14 EF-Tu.GTP.thr2-tRNA + 35 EF-Tu.GTP.thr3-tRNA + 35 EF-Tu.GTP.thrU-tRNA + 63 EF-Tu.GTP.trpT-tRNA + 56 EF-Tu.GTP.tyr1-tRNA + 63 EF-Tu.GTP.val1-tRNA + 35 EF-Tu.GTP.val2-tRNA + 28 EF-Tu.GTP.val3-tRNA + 9100 mg2 + rib_ini_b3374_7 -> rib_70_elo1_b3374_7_cplx. tl_elo_b3374_7_rib1, no gene assigned.
- 1813 H2O + rib_70_elo1_b3374_7_cplx -> 1813 EF-G.GDP + 1813 EF-Tu.GDP + 168 ala1_tRNA + 77 ala2_tRNA + 42 arg1_tRNA + 42 asn1_tRNA + 154 asp1_tRNA + 35 cysT_tRNA + 7 fmet_tRNA + 77 gln1_tRNA + 21 gln2_tRNA + 63 glu1_tRNA + 126 gly1_tRNA + 42 glyT_tRNA + 7 glyU_tRNA + 3626 H+ + 63 hisR_tRNA + 84 ile1_tRNA + 14 ile2_tRNA + 77 leu1_tRNA + 35 leuU_tRNA + 7 leuZ_tRNA + 70 lys1_tRNA + 35 met1_tRNA + 9100 mg2 + 77 phe1_tRNA + 3626 Phosphate + 49 pro1_tRNA + 7 pro2_tRNA + 7 proM_tRNA + rib_70_elo2_b3374_7_cplx + 14 ser1_tRNA + 14 ser2_tRNA + 7 ser3_tRNA + 28 serV_tRNA + 49 thr1_tRNA + 14 thr2_tRNA + 35 thr3_tRNA + 35 thrU_tRNA + 56 trpT_tRNA + 56 tyr1_tRNA + 63 val1_tRNA + 35 val2_tRNA + 28 val3_tRNA. tl_elo_b3374_7_rib2, no gene assigned.
- 3388 EF-G.GTP + 98 EF-Tu.GTP.ala1-tRNA + 112 EF-Tu.GTP.ala2-tRNA + 182 EF-Tu.GTP.arg1-tRNA + 14 EF-Tu.GTP.argU-tRNA + 28 EF-Tu.GTP.argX-tRNA + 112 EF-Tu.GTP.asn1-tRNA + 224 EF-Tu.GTP.asp1-tRNA + 70 EF-Tu.GTP.cysT-tRNA + 154 EF-Tu.GTP.gln1-tRNA + 70 EF-Tu.GTP.gln2-tRNA + 210 EF-Tu.GTP.glu1-tRNA + 84 EF-Tu.GTP.gly1-tRNA + 42 EF-Tu.GTP.glyT-tRNA + 28 EF-Tu.GTP.glyU-tRNA + 56 EF-Tu.GTP.hisR-tRNA + 238 EF-Tu.GTP.ile1-tRNA + 126 EF-Tu.GTP.leu1-tRNA + 14 EF-Tu.GTP.leu2-tRNA + 98 EF-Tu.GTP.leuU-tRNA + 42 EF-Tu.GTP.leuZ-tRNA + 210 EF-Tu.GTP.lys1-tRNA + 14 EF-Tu.GTP.met1-tRNA + 182 EF-Tu.GTP.phe1-tRNA + 84 EF-Tu.GTP.pro1-tRNA + 28 EF-Tu.GTP.pro2-tRNA + 14 EF-Tu.GTP.proL-tRNA + 28 EF-Tu.GTP.ser1-tRNA + 14 EF-Tu.GTP.ser2-tRNA + 14 EF-Tu.GTP.ser3-tRNA + 42 EF-Tu.GTP.serT-tRNA + 140 EF-Tu.GTP.serV-tRNA + 126 EF-Tu.GTP.thr1-tRNA + 28 EF-Tu.GTP.thr2-tRNA + 42 EF-Tu.GTP.thr3-tRNA + 14 EF-Tu.GTP.thrU-tRNA + 42 EF-Tu.GTP.trpT-tRNA + 112 EF-Tu.GTP.tyr1-tRNA + 112 EF-Tu.GTP.val1-tRNA + 112 EF-Tu.GTP.val2-tRNA + 28 EF-Tu.GTP.val3-tRNA + 16940 mg2 + rib_ini_b3375_14 -> rib_70_elo1_b3375_14_cplx. tl_elo_b3375_14_rib1, no gene assigned.
- 3374 H2O + rib_70_elo1_b3375_14_cplx -> 3374 EF-G.GDP + 3374 EF-Tu.GDP + 98 ala1_tRNA + 112 ala2_tRNA + 182 arg1_tRNA + 14 argU_tRNA + 28 argX_tRNA + 112 asn1_tRNA + 224 asp1_tRNA + 70 cysT_tRNA + 14 fmet_tRNA + 154 gln1_tRNA + 70 gln2_tRNA + 210 glu1_tRNA + 84 gly1_tRNA + 42 glyT_tRNA + 28 glyU_tRNA + 6748 H+ + 42 hisR_tRNA + 238 ile1_tRNA + 126 leu1_tRNA + 14 leu2_tRNA + 98 leuU_tRNA + 42 leuZ_tRNA + 210 lys1_tRNA + 14 met1_tRNA + 16940 mg2 + 182 phe1_tRNA + 6748 Phosphate + 84 pro1_tRNA + 28 pro2_tRNA + 14 proL_tRNA + rib_70_elo2_b3375_14_cplx + 28 ser1_tRNA + 14 ser2_tRNA + 14 ser3_tRNA + 42 serT_tRNA + 140 serV_tRNA + 126 thr1_tRNA + 28 thr2_tRNA + 42 thr3_tRNA + 14 thrU_tRNA + 42 trpT_tRNA + 112 tyr1_tRNA + 112 val1_tRNA + 112 val2_tRNA + 28 val3_tRNA. tl_elo_b3375_14_rib2, no gene assigned.
- 242 EF-G.GTP + 7 EF-Tu.GTP.ala1-tRNA + 8 EF-Tu.GTP.ala2-tRNA + 13 EF-Tu.GTP.arg1-tRNA + EF-Tu.GTP.argU-tRNA + 2 EF-Tu.GTP.argX-tRNA + 8 EF-Tu.GTP.asn1-tRNA + 16 EF-Tu.GTP.asp1-tRNA + 5 EF-Tu.GTP.cysT-tRNA + 11 EF-Tu.GTP.gln1-tRNA + 5 EF-Tu.GTP.gln2-tRNA + 15 EF-Tu.GTP.glu1-tRNA + 6 EF-Tu.GTP.gly1-tRNA + 3 EF-Tu.GTP.glyT-tRNA + 2 EF-Tu.GTP.glyU-tRNA + 4 EF-Tu.GTP.hisR-tRNA + 17 EF-Tu.GTP.ile1-tRNA + 9 EF-Tu.GTP.leu1-tRNA + EF-Tu.GTP.leu2-tRNA + 7 EF-Tu.GTP.leuU-tRNA + 3 EF-Tu.GTP.leuZ-tRNA + 15 EF-Tu.GTP.lys1-tRNA + EF-Tu.GTP.met1-tRNA + 13 EF-Tu.GTP.phe1-tRNA + 6 EF-Tu.GTP.pro1-tRNA + 2 EF-Tu.GTP.pro2-tRNA + EF-Tu.GTP.proL-tRNA + 2 EF-Tu.GTP.ser1-tRNA + EF-Tu.GTP.ser2-tRNA + EF-Tu.GTP.ser3-tRNA + 3 EF-Tu.GTP.serT-tRNA + 10 EF-Tu.GTP.serV-tRNA + 9 EF-Tu.GTP.thr1-tRNA + 2 EF-Tu.GTP.thr2-tRNA + 3 EF-Tu.GTP.thr3-tRNA + EF-Tu.GTP.thrU-tRNA + 3 EF-Tu.GTP.trpT-tRNA + 8 EF-Tu.GTP.tyr1-tRNA + 8 EF-Tu.GTP.val1-tRNA + 8 EF-Tu.GTP.val2-tRNA + 2 EF-Tu.GTP.val3-tRNA + 1210 mg2 + rib_ini_b3375_1 -> rib_70_elo1_b3375_1_cplx. tl_elo_b3375_1_rib1, no gene assigned.
- 241 H2O + rib_70_elo1_b3375_1_cplx -> 241 EF-G.GDP + 241 EF-Tu.GDP + 7 ala1_tRNA + 8 ala2_tRNA + 13 arg1_tRNA + argU_tRNA + 2 argX_tRNA + 8 asn1_tRNA + 16 asp1_tRNA + 5 cysT_tRNA + fmet_tRNA + 11 gln1_tRNA + 5 gln2_tRNA + 15 glu1_tRNA + 6 gly1_tRNA + 3 glyT_tRNA + 2 glyU_tRNA + 482 H+ + 3 hisR_tRNA + 17 ile1_tRNA + 9 leu1_tRNA + leu2_tRNA + 7 leuU_tRNA + 3 leuZ_tRNA + 15 lys1_tRNA + met1_tRNA + 1210 mg2 + 13 phe1_tRNA + 482 Phosphate + 6 pro1_tRNA + 2 pro2_tRNA + proL_tRNA + rib_70_elo2_b3375_1_cplx + 2 ser1_tRNA + ser2_tRNA + ser3_tRNA + 3 serT_tRNA + 10 serV_tRNA + 9 thr1_tRNA + 2 thr2_tRNA + 3 thr3_tRNA + thrU_tRNA + 3 trpT_tRNA + 8 tyr1_tRNA + 8 val1_tRNA + 8 val2_tRNA + 2 val3_tRNA. tl_elo_b3375_1_rib2, no gene assigned.
- 1694 EF-G.GTP + 49 EF-Tu.GTP.ala1-tRNA + 56 EF-Tu.GTP.ala2-tRNA + 91 EF-Tu.GTP.arg1-tRNA + 7 EF-Tu.GTP.argU-tRNA + 14 EF-Tu.GTP.argX-tRNA + 56 EF-Tu.GTP.asn1-tRNA + 112 EF-Tu.GTP.asp1-tRNA + 35 EF-Tu.GTP.cysT-tRNA + 77 EF-Tu.GTP.gln1-tRNA + 35 EF-Tu.GTP.gln2-tRNA + 105 EF-Tu.GTP.glu1-tRNA + 42 EF-Tu.GTP.gly1-tRNA + 21 EF-Tu.GTP.glyT-tRNA + 14 EF-Tu.GTP.glyU-tRNA + 28 EF-Tu.GTP.hisR-tRNA + 119 EF-Tu.GTP.ile1-tRNA + 63 EF-Tu.GTP.leu1-tRNA + 7 EF-Tu.GTP.leu2-tRNA + 49 EF-Tu.GTP.leuU-tRNA + 21 EF-Tu.GTP.leuZ-tRNA + 105 EF-Tu.GTP.lys1-tRNA + 7 EF-Tu.GTP.met1-tRNA + 91 EF-Tu.GTP.phe1-tRNA + 42 EF-Tu.GTP.pro1-tRNA + 14 EF-Tu.GTP.pro2-tRNA + 7 EF-Tu.GTP.proL-tRNA + 14 EF-Tu.GTP.ser1-tRNA + 7 EF-Tu.GTP.ser2-tRNA + 7 EF-Tu.GTP.ser3-tRNA + 21 EF-Tu.GTP.serT-tRNA + 70 EF-Tu.GTP.serV-tRNA + 63 EF-Tu.GTP.thr1-tRNA + 14 EF-Tu.GTP.thr2-tRNA + 21 EF-Tu.GTP.thr3-tRNA + 7 EF-Tu.GTP.thrU-tRNA + 21 EF-Tu.GTP.trpT-tRNA + 56 EF-Tu.GTP.tyr1-tRNA + 56 EF-Tu.GTP.val1-tRNA + 56 EF-Tu.GTP.val2-tRNA + 14 EF-Tu.GTP.val3-tRNA + 8470 mg2 + rib_ini_b3375_7 -> rib_70_elo1_b3375_7_cplx. tl_elo_b3375_7_rib1, no gene assigned.
- 1687 H2O + rib_70_elo1_b3375_7_cplx -> 1687 EF-G.GDP + 1687 EF-Tu.GDP + 49 ala1_tRNA + 56 ala2_tRNA + 91 arg1_tRNA + 7 argU_tRNA + 14 argX_tRNA + 56 asn1_tRNA + 112 asp1_tRNA + 35 cysT_tRNA + 7 fmet_tRNA + 77 gln1_tRNA + 35 gln2_tRNA + 105 glu1_tRNA + 42 gly1_tRNA + 21 glyT_tRNA + 14 glyU_tRNA + 3374 H+ + 21 hisR_tRNA + 119 ile1_tRNA + 63 leu1_tRNA + 7 leu2_tRNA + 49 leuU_tRNA + 21 leuZ_tRNA + 105 lys1_tRNA + 7 met1_tRNA + 8470 mg2 + 91 phe1_tRNA + 3374 Phosphate + 42 pro1_tRNA + 14 pro2_tRNA + 7 proL_tRNA + rib_70_elo2_b3375_7_cplx + 14 ser1_tRNA + 7 ser2_tRNA + 7 ser3_tRNA + 21 serT_tRNA + 70 serV_tRNA + 63 thr1_tRNA + 14 thr2_tRNA + 21 thr3_tRNA + 7 thrU_tRNA + 21 trpT_tRNA + 56 tyr1_tRNA + 56 val1_tRNA + 56 val2_tRNA + 14 val3_tRNA. tl_elo_b3375_7_rib2, no gene assigned.
- 3600 EF-G.GTP + 400 EF-Tu.GTP.ala1-tRNA + 60 EF-Tu.GTP.ala2-tRNA + 170 EF-Tu.GTP.arg1-tRNA + 10 EF-Tu.GTP.argU-tRNA + 30 EF-Tu.GTP.argX-tRNA + 100 EF-Tu.GTP.asn1-tRNA + 140 EF-Tu.GTP.asp1-tRNA + 50 EF-Tu.GTP.cysT-tRNA + 200 EF-Tu.GTP.gln1-tRNA + 70 EF-Tu.GTP.gln2-tRNA + 190 EF-Tu.GTP.glu1-tRNA + 210 EF-Tu.GTP.gly1-tRNA + 20 EF-Tu.GTP.glyT-tRNA + 60 EF-Tu.GTP.glyU-tRNA + 70 EF-Tu.GTP.hisR-tRNA + 200 EF-Tu.GTP.ile1-tRNA + 190 EF-Tu.GTP.leu1-tRNA + 80 EF-Tu.GTP.leu2-tRNA + 80 EF-Tu.GTP.leuU-tRNA + 10 EF-Tu.GTP.leuW-tRNA + 30 EF-Tu.GTP.leuZ-tRNA + 100 EF-Tu.GTP.lys1-tRNA + 30 EF-Tu.GTP.met1-tRNA + 130 EF-Tu.GTP.phe1-tRNA + 110 EF-Tu.GTP.pro1-tRNA + 30 EF-Tu.GTP.pro2-tRNA + 10 EF-Tu.GTP.proL-tRNA + 50 EF-Tu.GTP.proM-tRNA + 30 EF-Tu.GTP.ser1-tRNA + 10 EF-Tu.GTP.ser2-tRNA + 40 EF-Tu.GTP.ser3-tRNA + 10 EF-Tu.GTP.serT-tRNA + 90 EF-Tu.GTP.serV-tRNA + 20 EF-Tu.GTP.thr1-tRNA + 30 EF-Tu.GTP.thr2-tRNA + 100 EF-Tu.GTP.thr3-tRNA + 20 EF-Tu.GTP.thrU-tRNA + 70 EF-Tu.GTP.tyr1-tRNA + 230 EF-Tu.GTP.val1-tRNA + 50 EF-Tu.GTP.val2-tRNA + 70 EF-Tu.GTP.val3-tRNA + 18000 mg2 + rib_ini_b3376_10 -> rib_70_elo1_b3376_10_cplx. tl_elo_b3376_10_rib1, no gene assigned.
- 3590 H2O + rib_70_elo1_b3376_10_cplx -> 3590 EF-G.GDP + 3590 EF-Tu.GDP + 400 ala1_tRNA + 60 ala2_tRNA + 170 arg1_tRNA + 10 argU_tRNA + 30 argX_tRNA + 100 asn1_tRNA + 140 asp1_tRNA + 50 cysT_tRNA + 10 fmet_tRNA + 200 gln1_tRNA + 70 gln2_tRNA + 190 glu1_tRNA + 210 gly1_tRNA + 20 glyT_tRNA + 60 glyU_tRNA + 7180 H+ + 70 hisR_tRNA + 190 ile1_tRNA + 190 leu1_tRNA + 80 leu2_tRNA + 80 leuU_tRNA + 10 leuW_tRNA + 30 leuZ_tRNA + 100 lys1_tRNA + 30 met1_tRNA + 18000 mg2 + 130 phe1_tRNA + 7180 Phosphate + 110 pro1_tRNA + 30 pro2_tRNA + 10 proL_tRNA + 50 proM_tRNA + rib_70_elo2_b3376_10_cplx + 30 ser1_tRNA + 10 ser2_tRNA + 40 ser3_tRNA + 10 serT_tRNA + 90 serV_tRNA + 20 thr1_tRNA + 30 thr2_tRNA + 100 thr3_tRNA + 20 thrU_tRNA + 70 tyr1_tRNA + 230 val1_tRNA + 50 val2_tRNA + 70 val3_tRNA. tl_elo_b3376_10_rib2, no gene assigned.
- 360 EF-G.GTP + 40 EF-Tu.GTP.ala1-tRNA + 6 EF-Tu.GTP.ala2-tRNA + 17 EF-Tu.GTP.arg1-tRNA + EF-Tu.GTP.argU-tRNA + 3 EF-Tu.GTP.argX-tRNA + 10 EF-Tu.GTP.asn1-tRNA + 14 EF-Tu.GTP.asp1-tRNA + 5 EF-Tu.GTP.cysT-tRNA + 20 EF-Tu.GTP.gln1-tRNA + 7 EF-Tu.GTP.gln2-tRNA + 19 EF-Tu.GTP.glu1-tRNA + 21 EF-Tu.GTP.gly1-tRNA + 2 EF-Tu.GTP.glyT-tRNA + 6 EF-Tu.GTP.glyU-tRNA + 7 EF-Tu.GTP.hisR-tRNA + 20 EF-Tu.GTP.ile1-tRNA + 19 EF-Tu.GTP.leu1-tRNA + 8 EF-Tu.GTP.leu2-tRNA + 8 EF-Tu.GTP.leuU-tRNA + EF-Tu.GTP.leuW-tRNA + 3 EF-Tu.GTP.leuZ-tRNA + 10 EF-Tu.GTP.lys1-tRNA + 3 EF-Tu.GTP.met1-tRNA + 13 EF-Tu.GTP.phe1-tRNA + 11 EF-Tu.GTP.pro1-tRNA + 3 EF-Tu.GTP.pro2-tRNA + EF-Tu.GTP.proL-tRNA + 5 EF-Tu.GTP.proM-tRNA + 3 EF-Tu.GTP.ser1-tRNA + EF-Tu.GTP.ser2-tRNA + 4 EF-Tu.GTP.ser3-tRNA + EF-Tu.GTP.serT-tRNA + 9 EF-Tu.GTP.serV-tRNA + 2 EF-Tu.GTP.thr1-tRNA + 3 EF-Tu.GTP.thr2-tRNA + 10 EF-Tu.GTP.thr3-tRNA + 2 EF-Tu.GTP.thrU-tRNA + 7 EF-Tu.GTP.tyr1-tRNA + 23 EF-Tu.GTP.val1-tRNA + 5 EF-Tu.GTP.val2-tRNA + 7 EF-Tu.GTP.val3-tRNA + 1800 mg2 + rib_ini_b3376_1 -> rib_70_elo1_b3376_1_cplx. tl_elo_b3376_1_rib1, no gene assigned.
- 359 H2O + rib_70_elo1_b3376_1_cplx -> 359 EF-G.GDP + 359 EF-Tu.GDP + 40 ala1_tRNA + 6 ala2_tRNA + 17 arg1_tRNA + argU_tRNA + 3 argX_tRNA + 10 asn1_tRNA + 14 asp1_tRNA + 5 cysT_tRNA + fmet_tRNA + 20 gln1_tRNA + 7 gln2_tRNA + 19 glu1_tRNA + 21 gly1_tRNA + 2 glyT_tRNA + 6 glyU_tRNA + 718 H+ + 7 hisR_tRNA + 19 ile1_tRNA + 19 leu1_tRNA + 8 leu2_tRNA + 8 leuU_tRNA + leuW_tRNA + 3 leuZ_tRNA + 10 lys1_tRNA + 3 met1_tRNA + 1800 mg2 + 13 phe1_tRNA + 718 Phosphate + 11 pro1_tRNA + 3 pro2_tRNA + proL_tRNA + 5 proM_tRNA + rib_70_elo2_b3376_1_cplx + 3 ser1_tRNA + ser2_tRNA + 4 ser3_tRNA + serT_tRNA + 9 serV_tRNA + 2 thr1_tRNA + 3 thr2_tRNA + 10 thr3_tRNA + 2 thrU_tRNA + 7 tyr1_tRNA + 23 val1_tRNA + 5 val2_tRNA + 7 val3_tRNA. tl_elo_b3376_1_rib2, no gene assigned.
- 7560 EF-G.GTP + 840 EF-Tu.GTP.ala1-tRNA + 126 EF-Tu.GTP.ala2-tRNA + 357 EF-Tu.GTP.arg1-tRNA + 21 EF-Tu.GTP.argU-tRNA + 63 EF-Tu.GTP.argX-tRNA + 210 EF-Tu.GTP.asn1-tRNA + 294 EF-Tu.GTP.asp1-tRNA + 105 EF-Tu.GTP.cysT-tRNA + 420 EF-Tu.GTP.gln1-tRNA + 147 EF-Tu.GTP.gln2-tRNA + 399 EF-Tu.GTP.glu1-tRNA + 441 EF-Tu.GTP.gly1-tRNA + 42 EF-Tu.GTP.glyT-tRNA + 126 EF-Tu.GTP.glyU-tRNA + 147 EF-Tu.GTP.hisR-tRNA + 420 EF-Tu.GTP.ile1-tRNA + 399 EF-Tu.GTP.leu1-tRNA + 168 EF-Tu.GTP.leu2-tRNA + 168 EF-Tu.GTP.leuU-tRNA + 21 EF-Tu.GTP.leuW-tRNA + 63 EF-Tu.GTP.leuZ-tRNA + 210 EF-Tu.GTP.lys1-tRNA + 63 EF-Tu.GTP.met1-tRNA + 273 EF-Tu.GTP.phe1-tRNA + 231 EF-Tu.GTP.pro1-tRNA + 63 EF-Tu.GTP.pro2-tRNA + 21 EF-Tu.GTP.proL-tRNA + 105 EF-Tu.GTP.proM-tRNA + 63 EF-Tu.GTP.ser1-tRNA + 21 EF-Tu.GTP.ser2-tRNA + 84 EF-Tu.GTP.ser3-tRNA + 21 EF-Tu.GTP.serT-tRNA + 189 EF-Tu.GTP.serV-tRNA + 42 EF-Tu.GTP.thr1-tRNA + 63 EF-Tu.GTP.thr2-tRNA + 210 EF-Tu.GTP.thr3-tRNA + 42 EF-Tu.GTP.thrU-tRNA + 147 EF-Tu.GTP.tyr1-tRNA + 483 EF-Tu.GTP.val1-tRNA + 105 EF-Tu.GTP.val2-tRNA + 147 EF-Tu.GTP.val3-tRNA + 37800 mg2 + rib_ini_b3376_21 -> rib_70_elo1_b3376_21_cplx. tl_elo_b3376_21_rib1, no gene assigned.
- 7539 H2O + rib_70_elo1_b3376_21_cplx -> 7539 EF-G.GDP + 7539 EF-Tu.GDP + 840 ala1_tRNA + 126 ala2_tRNA + 357 arg1_tRNA + 21 argU_tRNA + 63 argX_tRNA + 210 asn1_tRNA + 294 asp1_tRNA + 105 cysT_tRNA + 21 fmet_tRNA + 420 gln1_tRNA + 147 gln2_tRNA + 399 glu1_tRNA + 441 gly1_tRNA + 42 glyT_tRNA + 126 glyU_tRNA + 15078 H+ + 147 hisR_tRNA + 399 ile1_tRNA + 399 leu1_tRNA + 168 leu2_tRNA + 168 leuU_tRNA + 21 leuW_tRNA + 63 leuZ_tRNA + 210 lys1_tRNA + 63 met1_tRNA + 37800 mg2 + 273 phe1_tRNA + 15078 Phosphate + 231 pro1_tRNA + 63 pro2_tRNA + 21 proL_tRNA + 105 proM_tRNA + rib_70_elo2_b3376_21_cplx + 63 ser1_tRNA + 21 ser2_tRNA + 84 ser3_tRNA + 21 serT_tRNA + 189 serV_tRNA + 42 thr1_tRNA + 63 thr2_tRNA + 210 thr3_tRNA + 42 thrU_tRNA + 147 tyr1_tRNA + 483 val1_tRNA + 105 val2_tRNA + 147 val3_tRNA. tl_elo_b3376_21_rib2, no gene assigned.
- 5196 EF-G.GTP + 492 EF-Tu.GTP.ala1-tRNA + 132 EF-Tu.GTP.ala2-tRNA + 180 EF-Tu.GTP.arg1-tRNA + 12 EF-Tu.GTP.argX-tRNA + 180 EF-Tu.GTP.asn1-tRNA + 120 EF-Tu.GTP.asp1-tRNA + 24 EF-Tu.GTP.cysT-tRNA + 60 EF-Tu.GTP.gln1-tRNA + 48 EF-Tu.GTP.gln2-tRNA + 180 EF-Tu.GTP.glu1-tRNA + 276 EF-Tu.GTP.gly1-tRNA + 48 EF-Tu.GTP.glyT-tRNA + 84 EF-Tu.GTP.glyU-tRNA + 60 EF-Tu.GTP.hisR-tRNA + 444 EF-Tu.GTP.ile1-tRNA + 24 EF-Tu.GTP.ile2-tRNA + 420 EF-Tu.GTP.leu1-tRNA + 60 EF-Tu.GTP.leu2-tRNA + 168 EF-Tu.GTP.leuU-tRNA + 72 EF-Tu.GTP.leuZ-tRNA + 96 EF-Tu.GTP.lys1-tRNA + 180 EF-Tu.GTP.met1-tRNA + 276 EF-Tu.GTP.phe1-tRNA + 156 EF-Tu.GTP.pro1-tRNA + 24 EF-Tu.GTP.pro2-tRNA + 12 EF-Tu.GTP.proL-tRNA + 24 EF-Tu.GTP.proM-tRNA + 36 EF-Tu.GTP.ser1-tRNA + 24 EF-Tu.GTP.ser2-tRNA + 156 EF-Tu.GTP.ser3-tRNA + 24 EF-Tu.GTP.serT-tRNA + 108 EF-Tu.GTP.serV-tRNA + 120 EF-Tu.GTP.thr1-tRNA + 24 EF-Tu.GTP.thr2-tRNA + 60 EF-Tu.GTP.thr3-tRNA + 24 EF-Tu.GTP.thrU-tRNA + 60 EF-Tu.GTP.trpT-tRNA + 156 EF-Tu.GTP.tyr1-tRNA + 372 EF-Tu.GTP.val1-tRNA + 60 EF-Tu.GTP.val2-tRNA + 120 EF-Tu.GTP.val3-tRNA + 25980 mg2 + rib_ini_b3377_12 -> rib_70_elo1_b3377_12_cplx. tl_elo_b3377_12_rib1, no gene assigned.
- 5184 H2O + rib_70_elo1_b3377_12_cplx -> 5184 EF-G.GDP + 5184 EF-Tu.GDP + 480 ala1_tRNA + 132 ala2_tRNA + 180 arg1_tRNA + 12 argX_tRNA + 180 asn1_tRNA + 120 asp1_tRNA + 24 cysT_tRNA + 12 fmet_tRNA + 60 gln1_tRNA + 48 gln2_tRNA + 180 glu1_tRNA + 276 gly1_tRNA + 48 glyT_tRNA + 84 glyU_tRNA + 10368 H+ + 60 hisR_tRNA + 444 ile1_tRNA + 24 ile2_tRNA + 420 leu1_tRNA + 60 leu2_tRNA + 168 leuU_tRNA + 72 leuZ_tRNA + 96 lys1_tRNA + 180 met1_tRNA + 25980 mg2 + 276 phe1_tRNA + 10368 Phosphate + 156 pro1_tRNA + 24 pro2_tRNA + 12 proL_tRNA + 24 proM_tRNA + rib_70_elo2_b3377_12_cplx + 36 ser1_tRNA + 24 ser2_tRNA + 156 ser3_tRNA + 24 serT_tRNA + 108 serV_tRNA + 120 thr1_tRNA + 24 thr2_tRNA + 60 thr3_tRNA + 24 thrU_tRNA + 60 trpT_tRNA + 156 tyr1_tRNA + 372 val1_tRNA + 60 val2_tRNA + 120 val3_tRNA. tl_elo_b3377_12_rib2, no gene assigned.
- 433 EF-G.GTP + 41 EF-Tu.GTP.ala1-tRNA + 11 EF-Tu.GTP.ala2-tRNA + 15 EF-Tu.GTP.arg1-tRNA + EF-Tu.GTP.argX-tRNA + 15 EF-Tu.GTP.asn1-tRNA + 10 EF-Tu.GTP.asp1-tRNA + 2 EF-Tu.GTP.cysT-tRNA + 5 EF-Tu.GTP.gln1-tRNA + 4 EF-Tu.GTP.gln2-tRNA + 15 EF-Tu.GTP.glu1-tRNA + 23 EF-Tu.GTP.gly1-tRNA + 4 EF-Tu.GTP.glyT-tRNA + 7 EF-Tu.GTP.glyU-tRNA + 5 EF-Tu.GTP.hisR-tRNA + 37 EF-Tu.GTP.ile1-tRNA + 2 EF-Tu.GTP.ile2-tRNA + 35 EF-Tu.GTP.leu1-tRNA + 5 EF-Tu.GTP.leu2-tRNA + 14 EF-Tu.GTP.leuU-tRNA + 6 EF-Tu.GTP.leuZ-tRNA + 8 EF-Tu.GTP.lys1-tRNA + 15 EF-Tu.GTP.met1-tRNA + 23 EF-Tu.GTP.phe1-tRNA + 13 EF-Tu.GTP.pro1-tRNA + 2 EF-Tu.GTP.pro2-tRNA + EF-Tu.GTP.proL-tRNA + 2 EF-Tu.GTP.proM-tRNA + 3 EF-Tu.GTP.ser1-tRNA + 2 EF-Tu.GTP.ser2-tRNA + 13 EF-Tu.GTP.ser3-tRNA + 2 EF-Tu.GTP.serT-tRNA + 9 EF-Tu.GTP.serV-tRNA + 10 EF-Tu.GTP.thr1-tRNA + 2 EF-Tu.GTP.thr2-tRNA + 5 EF-Tu.GTP.thr3-tRNA + 2 EF-Tu.GTP.thrU-tRNA + 5 EF-Tu.GTP.trpT-tRNA + 13 EF-Tu.GTP.tyr1-tRNA + 31 EF-Tu.GTP.val1-tRNA + 5 EF-Tu.GTP.val2-tRNA + 10 EF-Tu.GTP.val3-tRNA + 2165 mg2 + rib_ini_b3377_1 -> rib_70_elo1_b3377_1_cplx. tl_elo_b3377_1_rib1, no gene assigned.
- 432 H2O + rib_70_elo1_b3377_1_cplx -> 432 EF-G.GDP + 432 EF-Tu.GDP + 40 ala1_tRNA + 11 ala2_tRNA + 15 arg1_tRNA + argX_tRNA + 15 asn1_tRNA + 10 asp1_tRNA + 2 cysT_tRNA + fmet_tRNA + 5 gln1_tRNA + 4 gln2_tRNA + 15 glu1_tRNA + 23 gly1_tRNA + 4 glyT_tRNA + 7 glyU_tRNA + 864 H+ + 5 hisR_tRNA + 37 ile1_tRNA + 2 ile2_tRNA + 35 leu1_tRNA + 5 leu2_tRNA + 14 leuU_tRNA + 6 leuZ_tRNA + 8 lys1_tRNA + 15 met1_tRNA + 2165 mg2 + 23 phe1_tRNA + 864 Phosphate + 13 pro1_tRNA + 2 pro2_tRNA + proL_tRNA + 2 proM_tRNA + rib_70_elo2_b3377_1_cplx + 3 ser1_tRNA + 2 ser2_tRNA + 13 ser3_tRNA + 2 serT_tRNA + 9 serV_tRNA + 10 thr1_tRNA + 2 thr2_tRNA + 5 thr3_tRNA + 2 thrU_tRNA + 5 trpT_tRNA + 13 tyr1_tRNA + 31 val1_tRNA + 5 val2_tRNA + 10 val3_tRNA. tl_elo_b3377_1_rib2, no gene assigned.
- 10825 EF-G.GTP + 1025 EF-Tu.GTP.ala1-tRNA + 275 EF-Tu.GTP.ala2-tRNA + 375 EF-Tu.GTP.arg1-tRNA + 25 EF-Tu.GTP.argX-tRNA + 375 EF-Tu.GTP.asn1-tRNA + 250 EF-Tu.GTP.asp1-tRNA + 50 EF-Tu.GTP.cysT-tRNA + 125 EF-Tu.GTP.gln1-tRNA + 100 EF-Tu.GTP.gln2-tRNA + 375 EF-Tu.GTP.glu1-tRNA + 575 EF-Tu.GTP.gly1-tRNA + 100 EF-Tu.GTP.glyT-tRNA + 175 EF-Tu.GTP.glyU-tRNA + 125 EF-Tu.GTP.hisR-tRNA + 925 EF-Tu.GTP.ile1-tRNA + 50 EF-Tu.GTP.ile2-tRNA + 875 EF-Tu.GTP.leu1-tRNA + 125 EF-Tu.GTP.leu2-tRNA + 350 EF-Tu.GTP.leuU-tRNA + 150 EF-Tu.GTP.leuZ-tRNA + 200 EF-Tu.GTP.lys1-tRNA + 375 EF-Tu.GTP.met1-tRNA + 575 EF-Tu.GTP.phe1-tRNA + 325 EF-Tu.GTP.pro1-tRNA + 50 EF-Tu.GTP.pro2-tRNA + 25 EF-Tu.GTP.proL-tRNA + 50 EF-Tu.GTP.proM-tRNA + 75 EF-Tu.GTP.ser1-tRNA + 50 EF-Tu.GTP.ser2-tRNA + 325 EF-Tu.GTP.ser3-tRNA + 50 EF-Tu.GTP.serT-tRNA + 225 EF-Tu.GTP.serV-tRNA + 250 EF-Tu.GTP.thr1-tRNA + 50 EF-Tu.GTP.thr2-tRNA + 125 EF-Tu.GTP.thr3-tRNA + 50 EF-Tu.GTP.thrU-tRNA + 125 EF-Tu.GTP.trpT-tRNA + 325 EF-Tu.GTP.tyr1-tRNA + 775 EF-Tu.GTP.val1-tRNA + 125 EF-Tu.GTP.val2-tRNA + 250 EF-Tu.GTP.val3-tRNA + 54125 mg2 + rib_ini_b3377_25 -> rib_70_elo1_b3377_25_cplx. tl_elo_b3377_25_rib1, no gene assigned.
- 10800 H2O + rib_70_elo1_b3377_25_cplx -> 10800 EF-G.GDP + 10800 EF-Tu.GDP + 1000 ala1_tRNA + 275 ala2_tRNA + 375 arg1_tRNA + 25 argX_tRNA + 375 asn1_tRNA + 250 asp1_tRNA + 50 cysT_tRNA + 25 fmet_tRNA + 125 gln1_tRNA + 100 gln2_tRNA + 375 glu1_tRNA + 575 gly1_tRNA + 100 glyT_tRNA + 175 glyU_tRNA + 21600 H+ + 125 hisR_tRNA + 925 ile1_tRNA + 50 ile2_tRNA + 875 leu1_tRNA + 125 leu2_tRNA + 350 leuU_tRNA + 150 leuZ_tRNA + 200 lys1_tRNA + 375 met1_tRNA + 54125 mg2 + 575 phe1_tRNA + 21600 Phosphate + 325 pro1_tRNA + 50 pro2_tRNA + 25 proL_tRNA + 50 proM_tRNA + rib_70_elo2_b3377_25_cplx + 75 ser1_tRNA + 50 ser2_tRNA + 325 ser3_tRNA + 50 serT_tRNA + 225 serV_tRNA + 250 thr1_tRNA + 50 thr2_tRNA + 125 thr3_tRNA + 50 thrU_tRNA + 125 trpT_tRNA + 325 tyr1_tRNA + 775 val1_tRNA + 125 val2_tRNA + 250 val3_tRNA. tl_elo_b3377_25_rib2, no gene assigned.
- 116 EF-G.GTP + 14 EF-Tu.GTP.ala1-tRNA + 3 EF-Tu.GTP.ala2-tRNA + EF-Tu.GTP.arg1-tRNA + 4 EF-Tu.GTP.asn1-tRNA + 3 EF-Tu.GTP.asp1-tRNA + 3 EF-Tu.GTP.cysT-tRNA + 2 EF-Tu.GTP.gln1-tRNA + EF-Tu.GTP.gln2-tRNA + 8 EF-Tu.GTP.glu1-tRNA + 9 EF-Tu.GTP.gly1-tRNA + EF-Tu.GTP.glyT-tRNA + EF-Tu.GTP.glyU-tRNA + 5 EF-Tu.GTP.hisR-tRNA + 13 EF-Tu.GTP.ile1-tRNA + EF-Tu.GTP.ile2-tRNA + 3 EF-Tu.GTP.leu1-tRNA + EF-Tu.GTP.leu2-tRNA + EF-Tu.GTP.leuU-tRNA + EF-Tu.GTP.leuZ-tRNA + 13 EF-Tu.GTP.lys1-tRNA + 4 EF-Tu.GTP.met1-tRNA + 3 EF-Tu.GTP.phe1-tRNA + EF-Tu.GTP.pro1-tRNA + EF-Tu.GTP.pro2-tRNA + EF-Tu.GTP.proM-tRNA + 2 EF-Tu.GTP.ser1-tRNA + EF-Tu.GTP.ser3-tRNA + EF-Tu.GTP.serV-tRNA + 2 EF-Tu.GTP.thr1-tRNA + EF-Tu.GTP.thr2-tRNA + EF-Tu.GTP.thr3-tRNA + 3 EF-Tu.GTP.tyr1-tRNA + 3 EF-Tu.GTP.val1-tRNA + EF-Tu.GTP.val2-tRNA + 3 EF-Tu.GTP.val3-tRNA + 580 mg2 + rib_ini_b3378_1 -> rib_70_elo1_b3378_1_cplx. tl_elo_b3378_1_rib1, no gene assigned.
- 115 H2O + rib_70_elo1_b3378_1_cplx -> 115 EF-G.GDP + 115 EF-Tu.GDP + 14 ala1_tRNA + 3 ala2_tRNA + arg1_tRNA + 4 asn1_tRNA + 3 asp1_tRNA + 3 cysT_tRNA + fmet_tRNA + 2 gln1_tRNA + gln2_tRNA + 8 glu1_tRNA + 9 gly1_tRNA + glyT_tRNA + glyU_tRNA + 230 H+ + 5 hisR_tRNA + 13 ile1_tRNA + ile2_tRNA + 3 leu1_tRNA + leu2_tRNA + leuU_tRNA + leuZ_tRNA + 12 lys1_tRNA + 4 met1_tRNA + 580 mg2 + 3 phe1_tRNA + 230 Phosphate + pro1_tRNA + pro2_tRNA + proM_tRNA + rib_70_elo2_b3378_1_cplx + 2 ser1_tRNA + ser3_tRNA + serV_tRNA + 2 thr1_tRNA + thr2_tRNA + thr3_tRNA + 3 tyr1_tRNA + 3 val1_tRNA + val2_tRNA + 3 val3_tRNA. tl_elo_b3378_1_rib2, no gene assigned.
- 348 EF-G.GTP + 42 EF-Tu.GTP.ala1-tRNA + 9 EF-Tu.GTP.ala2-tRNA + 3 EF-Tu.GTP.arg1-tRNA + 12 EF-Tu.GTP.asn1-tRNA + 9 EF-Tu.GTP.asp1-tRNA + 9 EF-Tu.GTP.cysT-tRNA + 6 EF-Tu.GTP.gln1-tRNA + 3 EF-Tu.GTP.gln2-tRNA + 24 EF-Tu.GTP.glu1-tRNA + 27 EF-Tu.GTP.gly1-tRNA + 3 EF-Tu.GTP.glyT-tRNA + 3 EF-Tu.GTP.glyU-tRNA + 15 EF-Tu.GTP.hisR-tRNA + 39 EF-Tu.GTP.ile1-tRNA + 3 EF-Tu.GTP.ile2-tRNA + 9 EF-Tu.GTP.leu1-tRNA + 3 EF-Tu.GTP.leu2-tRNA + 3 EF-Tu.GTP.leuU-tRNA + 3 EF-Tu.GTP.leuZ-tRNA + 39 EF-Tu.GTP.lys1-tRNA + 12 EF-Tu.GTP.met1-tRNA + 9 EF-Tu.GTP.phe1-tRNA + 3 EF-Tu.GTP.pro1-tRNA + 3 EF-Tu.GTP.pro2-tRNA + 3 EF-Tu.GTP.proM-tRNA + 6 EF-Tu.GTP.ser1-tRNA + 3 EF-Tu.GTP.ser3-tRNA + 3 EF-Tu.GTP.serV-tRNA + 6 EF-Tu.GTP.thr1-tRNA + 3 EF-Tu.GTP.thr2-tRNA + 3 EF-Tu.GTP.thr3-tRNA + 9 EF-Tu.GTP.tyr1-tRNA + 9 EF-Tu.GTP.val1-tRNA + 3 EF-Tu.GTP.val2-tRNA + 9 EF-Tu.GTP.val3-tRNA + 1740 mg2 + rib_ini_b3378_3 -> rib_70_elo1_b3378_3_cplx. tl_elo_b3378_3_rib1, no gene assigned.
- 345 H2O + rib_70_elo1_b3378_3_cplx -> 345 EF-G.GDP + 345 EF-Tu.GDP + 42 ala1_tRNA + 9 ala2_tRNA + 3 arg1_tRNA + 12 asn1_tRNA + 9 asp1_tRNA + 9 cysT_tRNA + 3 fmet_tRNA + 6 gln1_tRNA + 3 gln2_tRNA + 24 glu1_tRNA + 27 gly1_tRNA + 3 glyT_tRNA + 3 glyU_tRNA + 690 H+ + 15 hisR_tRNA + 39 ile1_tRNA + 3 ile2_tRNA + 9 leu1_tRNA + 3 leu2_tRNA + 3 leuU_tRNA + 3 leuZ_tRNA + 36 lys1_tRNA + 12 met1_tRNA + 1740 mg2 + 9 phe1_tRNA + 690 Phosphate + 3 pro1_tRNA + 3 pro2_tRNA + 3 proM_tRNA + rib_70_elo2_b3378_3_cplx + 6 ser1_tRNA + 3 ser3_tRNA + 3 serV_tRNA + 6 thr1_tRNA + 3 thr2_tRNA + 3 thr3_tRNA + 9 tyr1_tRNA + 9 val1_tRNA + 3 val2_tRNA + 9 val3_tRNA. tl_elo_b3378_3_rib2, no gene assigned.
- 696 EF-G.GTP + 84 EF-Tu.GTP.ala1-tRNA + 18 EF-Tu.GTP.ala2-tRNA + 6 EF-Tu.GTP.arg1-tRNA + 24 EF-Tu.GTP.asn1-tRNA + 18 EF-Tu.GTP.asp1-tRNA + 18 EF-Tu.GTP.cysT-tRNA + 12 EF-Tu.GTP.gln1-tRNA + 6 EF-Tu.GTP.gln2-tRNA + 48 EF-Tu.GTP.glu1-tRNA + 54 EF-Tu.GTP.gly1-tRNA + 6 EF-Tu.GTP.glyT-tRNA + 6 EF-Tu.GTP.glyU-tRNA + 30 EF-Tu.GTP.hisR-tRNA + 78 EF-Tu.GTP.ile1-tRNA + 6 EF-Tu.GTP.ile2-tRNA + 18 EF-Tu.GTP.leu1-tRNA + 6 EF-Tu.GTP.leu2-tRNA + 6 EF-Tu.GTP.leuU-tRNA + 6 EF-Tu.GTP.leuZ-tRNA + 78 EF-Tu.GTP.lys1-tRNA + 24 EF-Tu.GTP.met1-tRNA + 18 EF-Tu.GTP.phe1-tRNA + 6 EF-Tu.GTP.pro1-tRNA + 6 EF-Tu.GTP.pro2-tRNA + 6 EF-Tu.GTP.proM-tRNA + 12 EF-Tu.GTP.ser1-tRNA + 6 EF-Tu.GTP.ser3-tRNA + 6 EF-Tu.GTP.serV-tRNA + 12 EF-Tu.GTP.thr1-tRNA + 6 EF-Tu.GTP.thr2-tRNA + 6 EF-Tu.GTP.thr3-tRNA + 18 EF-Tu.GTP.tyr1-tRNA + 18 EF-Tu.GTP.val1-tRNA + 6 EF-Tu.GTP.val2-tRNA + 18 EF-Tu.GTP.val3-tRNA + 3480 mg2 + rib_ini_b3378_6 -> rib_70_elo1_b3378_6_cplx. tl_elo_b3378_6_rib1, no gene assigned.
- 690 H2O + rib_70_elo1_b3378_6_cplx -> 690 EF-G.GDP + 690 EF-Tu.GDP + 84 ala1_tRNA + 18 ala2_tRNA + 6 arg1_tRNA + 24 asn1_tRNA + 18 asp1_tRNA + 18 cysT_tRNA + 6 fmet_tRNA + 12 gln1_tRNA + 6 gln2_tRNA + 48 glu1_tRNA + 54 gly1_tRNA + 6 glyT_tRNA + 6 glyU_tRNA + 1380 H+ + 30 hisR_tRNA + 78 ile1_tRNA + 6 ile2_tRNA + 18 leu1_tRNA + 6 leu2_tRNA + 6 leuU_tRNA + 6 leuZ_tRNA + 72 lys1_tRNA + 24 met1_tRNA + 3480 mg2 + 18 phe1_tRNA + 1380 Phosphate + 6 pro1_tRNA + 6 pro2_tRNA + 6 proM_tRNA + rib_70_elo2_b3378_6_cplx + 12 ser1_tRNA + 6 ser3_tRNA + 6 serV_tRNA + 12 thr1_tRNA + 6 thr2_tRNA + 6 thr3_tRNA + 18 tyr1_tRNA + 18 val1_tRNA + 6 val2_tRNA + 18 val3_tRNA. tl_elo_b3378_6_rib2, no gene assigned.
- 4947 EF-G.GTP + 221 EF-Tu.GTP.ala1-tRNA + 119 EF-Tu.GTP.ala2-tRNA + 272 EF-Tu.GTP.arg1-tRNA + 17 EF-Tu.GTP.argX-tRNA + 238 EF-Tu.GTP.asn1-tRNA + 357 EF-Tu.GTP.asp1-tRNA + 68 EF-Tu.GTP.cysT-tRNA + 170 EF-Tu.GTP.gln1-tRNA + 102 EF-Tu.GTP.gln2-tRNA + 289 EF-Tu.GTP.glu1-tRNA + 221 EF-Tu.GTP.gly1-tRNA + 51 EF-Tu.GTP.glyT-tRNA + 102 EF-Tu.GTP.glyU-tRNA + 170 EF-Tu.GTP.hisR-tRNA + 306 EF-Tu.GTP.ile1-tRNA + 187 EF-Tu.GTP.leu1-tRNA + 68 EF-Tu.GTP.leu2-tRNA + 136 EF-Tu.GTP.leuU-tRNA + 51 EF-Tu.GTP.leuW-tRNA + 51 EF-Tu.GTP.leuZ-tRNA + 153 EF-Tu.GTP.lys1-tRNA + 221 EF-Tu.GTP.met1-tRNA + 221 EF-Tu.GTP.phe1-tRNA + 102 EF-Tu.GTP.pro1-tRNA + 17 EF-Tu.GTP.proL-tRNA + 51 EF-Tu.GTP.ser1-tRNA + 17 EF-Tu.GTP.ser2-tRNA + 51 EF-Tu.GTP.ser3-tRNA + 17 EF-Tu.GTP.serT-tRNA + 102 EF-Tu.GTP.serV-tRNA + 187 EF-Tu.GTP.thr1-tRNA + 136 EF-Tu.GTP.thr3-tRNA + 187 EF-Tu.GTP.tyr1-tRNA + 204 EF-Tu.GTP.val1-tRNA + 51 EF-Tu.GTP.val2-tRNA + 34 EF-Tu.GTP.val3-tRNA + 24735 mg2 + rib_ini_b3379_17 -> rib_70_elo1_b3379_17_cplx. tl_elo_b3379_17_rib1, no gene assigned.
- 4930 H2O + rib_70_elo1_b3379_17_cplx -> 4930 EF-G.GDP + 4930 EF-Tu.GDP + 221 ala1_tRNA + 119 ala2_tRNA + 272 arg1_tRNA + 17 argX_tRNA + 238 asn1_tRNA + 357 asp1_tRNA + 68 cysT_tRNA + 17 fmet_tRNA + 170 gln1_tRNA + 85 gln2_tRNA + 289 glu1_tRNA + 221 gly1_tRNA + 51 glyT_tRNA + 102 glyU_tRNA + 9860 H+ + 170 hisR_tRNA + 306 ile1_tRNA + 187 leu1_tRNA + 68 leu2_tRNA + 136 leuU_tRNA + 51 leuW_tRNA + 51 leuZ_tRNA + 153 lys1_tRNA + 221 met1_tRNA + 24735 mg2 + 221 phe1_tRNA + 9860 Phosphate + 102 pro1_tRNA + 17 proL_tRNA + rib_70_elo2_b3379_17_cplx + 51 ser1_tRNA + 17 ser2_tRNA + 51 ser3_tRNA + 17 serT_tRNA + 102 serV_tRNA + 187 thr1_tRNA + 136 thr3_tRNA + 187 tyr1_tRNA + 204 val1_tRNA + 51 val2_tRNA + 34 val3_tRNA. tl_elo_b3379_17_rib2, no gene assigned.
- 291 EF-G.GTP + 13 EF-Tu.GTP.ala1-tRNA + 7 EF-Tu.GTP.ala2-tRNA + 16 EF-Tu.GTP.arg1-tRNA + EF-Tu.GTP.argX-tRNA + 14 EF-Tu.GTP.asn1-tRNA + 21 EF-Tu.GTP.asp1-tRNA + 4 EF-Tu.GTP.cysT-tRNA + 10 EF-Tu.GTP.gln1-tRNA + 6 EF-Tu.GTP.gln2-tRNA + 17 EF-Tu.GTP.glu1-tRNA + 13 EF-Tu.GTP.gly1-tRNA + 3 EF-Tu.GTP.glyT-tRNA + 6 EF-Tu.GTP.glyU-tRNA + 10 EF-Tu.GTP.hisR-tRNA + 18 EF-Tu.GTP.ile1-tRNA + 11 EF-Tu.GTP.leu1-tRNA + 4 EF-Tu.GTP.leu2-tRNA + 8 EF-Tu.GTP.leuU-tRNA + 3 EF-Tu.GTP.leuW-tRNA + 3 EF-Tu.GTP.leuZ-tRNA + 9 EF-Tu.GTP.lys1-tRNA + 13 EF-Tu.GTP.met1-tRNA + 13 EF-Tu.GTP.phe1-tRNA + 6 EF-Tu.GTP.pro1-tRNA + EF-Tu.GTP.proL-tRNA + 3 EF-Tu.GTP.ser1-tRNA + EF-Tu.GTP.ser2-tRNA + 3 EF-Tu.GTP.ser3-tRNA + EF-Tu.GTP.serT-tRNA + 6 EF-Tu.GTP.serV-tRNA + 11 EF-Tu.GTP.thr1-tRNA + 8 EF-Tu.GTP.thr3-tRNA + 11 EF-Tu.GTP.tyr1-tRNA + 12 EF-Tu.GTP.val1-tRNA + 3 EF-Tu.GTP.val2-tRNA + 2 EF-Tu.GTP.val3-tRNA + 1455 mg2 + rib_ini_b3379_1 -> rib_70_elo1_b3379_1_cplx. tl_elo_b3379_1_rib1, no gene assigned.
- 290 H2O + rib_70_elo1_b3379_1_cplx -> 290 EF-G.GDP + 290 EF-Tu.GDP + 13 ala1_tRNA + 7 ala2_tRNA + 16 arg1_tRNA + argX_tRNA + 14 asn1_tRNA + 21 asp1_tRNA + 4 cysT_tRNA + fmet_tRNA + 10 gln1_tRNA + 5 gln2_tRNA + 17 glu1_tRNA + 13 gly1_tRNA + 3 glyT_tRNA + 6 glyU_tRNA + 580 H+ + 10 hisR_tRNA + 18 ile1_tRNA + 11 leu1_tRNA + 4 leu2_tRNA + 8 leuU_tRNA + 3 leuW_tRNA + 3 leuZ_tRNA + 9 lys1_tRNA + 13 met1_tRNA + 1455 mg2 + 13 phe1_tRNA + 580 Phosphate + 6 pro1_tRNA + proL_tRNA + rib_70_elo2_b3379_1_cplx + 3 ser1_tRNA + ser2_tRNA + 3 ser3_tRNA + serT_tRNA + 6 serV_tRNA + 11 thr1_tRNA + 8 thr3_tRNA + 11 tyr1_tRNA + 12 val1_tRNA + 3 val2_tRNA + 2 val3_tRNA. tl_elo_b3379_1_rib2, no gene assigned.
- 2328 EF-G.GTP + 104 EF-Tu.GTP.ala1-tRNA + 56 EF-Tu.GTP.ala2-tRNA + 128 EF-Tu.GTP.arg1-tRNA + 8 EF-Tu.GTP.argX-tRNA + 112 EF-Tu.GTP.asn1-tRNA + 168 EF-Tu.GTP.asp1-tRNA + 32 EF-Tu.GTP.cysT-tRNA + 80 EF-Tu.GTP.gln1-tRNA + 48 EF-Tu.GTP.gln2-tRNA + 136 EF-Tu.GTP.glu1-tRNA + 104 EF-Tu.GTP.gly1-tRNA + 24 EF-Tu.GTP.glyT-tRNA + 48 EF-Tu.GTP.glyU-tRNA + 80 EF-Tu.GTP.hisR-tRNA + 144 EF-Tu.GTP.ile1-tRNA + 88 EF-Tu.GTP.leu1-tRNA + 32 EF-Tu.GTP.leu2-tRNA + 64 EF-Tu.GTP.leuU-tRNA + 24 EF-Tu.GTP.leuW-tRNA + 24 EF-Tu.GTP.leuZ-tRNA + 72 EF-Tu.GTP.lys1-tRNA + 104 EF-Tu.GTP.met1-tRNA + 104 EF-Tu.GTP.phe1-tRNA + 48 EF-Tu.GTP.pro1-tRNA + 8 EF-Tu.GTP.proL-tRNA + 24 EF-Tu.GTP.ser1-tRNA + 8 EF-Tu.GTP.ser2-tRNA + 24 EF-Tu.GTP.ser3-tRNA + 8 EF-Tu.GTP.serT-tRNA + 48 EF-Tu.GTP.serV-tRNA + 88 EF-Tu.GTP.thr1-tRNA + 64 EF-Tu.GTP.thr3-tRNA + 88 EF-Tu.GTP.tyr1-tRNA + 96 EF-Tu.GTP.val1-tRNA + 24 EF-Tu.GTP.val2-tRNA + 16 EF-Tu.GTP.val3-tRNA + 11640 mg2 + rib_ini_b3379_8 -> rib_70_elo1_b3379_8_cplx. tl_elo_b3379_8_rib1, no gene assigned.
- 2320 H2O + rib_70_elo1_b3379_8_cplx -> 2320 EF-G.GDP + 2320 EF-Tu.GDP + 104 ala1_tRNA + 56 ala2_tRNA + 128 arg1_tRNA + 8 argX_tRNA + 112 asn1_tRNA + 168 asp1_tRNA + 32 cysT_tRNA + 8 fmet_tRNA + 80 gln1_tRNA + 40 gln2_tRNA + 136 glu1_tRNA + 104 gly1_tRNA + 24 glyT_tRNA + 48 glyU_tRNA + 4640 H+ + 80 hisR_tRNA + 144 ile1_tRNA + 88 leu1_tRNA + 32 leu2_tRNA + 64 leuU_tRNA + 24 leuW_tRNA + 24 leuZ_tRNA + 72 lys1_tRNA + 104 met1_tRNA + 11640 mg2 + 104 phe1_tRNA + 4640 Phosphate + 48 pro1_tRNA + 8 proL_tRNA + rib_70_elo2_b3379_8_cplx + 24 ser1_tRNA + 8 ser2_tRNA + 24 ser3_tRNA + 8 serT_tRNA + 48 serV_tRNA + 88 thr1_tRNA + 64 thr3_tRNA + 88 tyr1_tRNA + 96 val1_tRNA + 24 val2_tRNA + 16 val3_tRNA. tl_elo_b3379_8_rib2, no gene assigned.
- 4884 EF-G.GTP + 348 EF-Tu.GTP.ala1-tRNA + 48 EF-Tu.GTP.ala2-tRNA + 228 EF-Tu.GTP.arg1-tRNA + 60 EF-Tu.GTP.argX-tRNA + 204 EF-Tu.GTP.asn1-tRNA + 360 EF-Tu.GTP.asp1-tRNA + 48 EF-Tu.GTP.cysT-tRNA + 216 EF-Tu.GTP.gln1-tRNA + 96 EF-Tu.GTP.gln2-tRNA + 228 EF-Tu.GTP.glu1-tRNA + 348 EF-Tu.GTP.gly1-tRNA + 24 EF-Tu.GTP.glyT-tRNA + 72 EF-Tu.GTP.glyU-tRNA + 132 EF-Tu.GTP.hisR-tRNA + 264 EF-Tu.GTP.ile1-tRNA + 168 EF-Tu.GTP.leu1-tRNA + 48 EF-Tu.GTP.leu2-tRNA + 132 EF-Tu.GTP.leuU-tRNA + 36 EF-Tu.GTP.leuW-tRNA + 72 EF-Tu.GTP.leuZ-tRNA + 72 EF-Tu.GTP.lys1-tRNA + 108 EF-Tu.GTP.met1-tRNA + 180 EF-Tu.GTP.phe1-tRNA + 120 EF-Tu.GTP.pro1-tRNA + 24 EF-Tu.GTP.pro2-tRNA + 96 EF-Tu.GTP.proM-tRNA + 48 EF-Tu.GTP.ser1-tRNA + 60 EF-Tu.GTP.ser2-tRNA + 12 EF-Tu.GTP.serT-tRNA + 84 EF-Tu.GTP.serV-tRNA + 168 EF-Tu.GTP.thr1-tRNA + 84 EF-Tu.GTP.thr3-tRNA + 24 EF-Tu.GTP.thrU-tRNA + 48 EF-Tu.GTP.trpT-tRNA + 96 EF-Tu.GTP.tyr1-tRNA + 324 EF-Tu.GTP.val1-tRNA + 132 EF-Tu.GTP.val2-tRNA + 72 EF-Tu.GTP.val3-tRNA + 24420 mg2 + rib_ini_b3380_12 -> rib_70_elo1_b3380_12_cplx. tl_elo_b3380_12_rib1, no gene assigned.
- 4872 H2O + rib_70_elo1_b3380_12_cplx -> 4872 EF-G.GDP + 4872 EF-Tu.GDP + 348 ala1_tRNA + 48 ala2_tRNA + 228 arg1_tRNA + 60 argX_tRNA + 204 asn1_tRNA + 360 asp1_tRNA + 48 cysT_tRNA + 12 fmet_tRNA + 216 gln1_tRNA + 96 gln2_tRNA + 228 glu1_tRNA + 348 gly1_tRNA + 24 glyT_tRNA + 72 glyU_tRNA + 9744 H+ + 132 hisR_tRNA + 264 ile1_tRNA + 168 leu1_tRNA + 48 leu2_tRNA + 132 leuU_tRNA + 24 leuW_tRNA + 72 leuZ_tRNA + 72 lys1_tRNA + 108 met1_tRNA + 24420 mg2 + 180 phe1_tRNA + 9744 Phosphate + 120 pro1_tRNA + 24 pro2_tRNA + 96 proM_tRNA + rib_70_elo2_b3380_12_cplx + 48 ser1_tRNA + 60 ser2_tRNA + 12 serT_tRNA + 84 serV_tRNA + 168 thr1_tRNA + 84 thr3_tRNA + 24 thrU_tRNA + 48 trpT_tRNA + 96 tyr1_tRNA + 324 val1_tRNA + 132 val2_tRNA + 72 val3_tRNA. tl_elo_b3380_12_rib2, no gene assigned.
- 407 EF-G.GTP + 29 EF-Tu.GTP.ala1-tRNA + 4 EF-Tu.GTP.ala2-tRNA + 19 EF-Tu.GTP.arg1-tRNA + 5 EF-Tu.GTP.argX-tRNA + 17 EF-Tu.GTP.asn1-tRNA + 30 EF-Tu.GTP.asp1-tRNA + 4 EF-Tu.GTP.cysT-tRNA + 18 EF-Tu.GTP.gln1-tRNA + 8 EF-Tu.GTP.gln2-tRNA + 19 EF-Tu.GTP.glu1-tRNA + 29 EF-Tu.GTP.gly1-tRNA + 2 EF-Tu.GTP.glyT-tRNA + 6 EF-Tu.GTP.glyU-tRNA + 11 EF-Tu.GTP.hisR-tRNA + 22 EF-Tu.GTP.ile1-tRNA + 14 EF-Tu.GTP.leu1-tRNA + 4 EF-Tu.GTP.leu2-tRNA + 11 EF-Tu.GTP.leuU-tRNA + 3 EF-Tu.GTP.leuW-tRNA + 6 EF-Tu.GTP.leuZ-tRNA + 6 EF-Tu.GTP.lys1-tRNA + 9 EF-Tu.GTP.met1-tRNA + 15 EF-Tu.GTP.phe1-tRNA + 10 EF-Tu.GTP.pro1-tRNA + 2 EF-Tu.GTP.pro2-tRNA + 8 EF-Tu.GTP.proM-tRNA + 4 EF-Tu.GTP.ser1-tRNA + 5 EF-Tu.GTP.ser2-tRNA + EF-Tu.GTP.serT-tRNA + 7 EF-Tu.GTP.serV-tRNA + 14 EF-Tu.GTP.thr1-tRNA + 7 EF-Tu.GTP.thr3-tRNA + 2 EF-Tu.GTP.thrU-tRNA + 4 EF-Tu.GTP.trpT-tRNA + 8 EF-Tu.GTP.tyr1-tRNA + 27 EF-Tu.GTP.val1-tRNA + 11 EF-Tu.GTP.val2-tRNA + 6 EF-Tu.GTP.val3-tRNA + 2035 mg2 + rib_ini_b3380_1 -> rib_70_elo1_b3380_1_cplx. tl_elo_b3380_1_rib1, no gene assigned.
- 406 H2O + rib_70_elo1_b3380_1_cplx -> 406 EF-G.GDP + 406 EF-Tu.GDP + 29 ala1_tRNA + 4 ala2_tRNA + 19 arg1_tRNA + 5 argX_tRNA + 17 asn1_tRNA + 30 asp1_tRNA + 4 cysT_tRNA + fmet_tRNA + 18 gln1_tRNA + 8 gln2_tRNA + 19 glu1_tRNA + 29 gly1_tRNA + 2 glyT_tRNA + 6 glyU_tRNA + 812 H+ + 11 hisR_tRNA + 22 ile1_tRNA + 14 leu1_tRNA + 4 leu2_tRNA + 11 leuU_tRNA + 2 leuW_tRNA + 6 leuZ_tRNA + 6 lys1_tRNA + 9 met1_tRNA + 2035 mg2 + 15 phe1_tRNA + 812 Phosphate + 10 pro1_tRNA + 2 pro2_tRNA + 8 proM_tRNA + rib_70_elo2_b3380_1_cplx + 4 ser1_tRNA + 5 ser2_tRNA + serT_tRNA + 7 serV_tRNA + 14 thr1_tRNA + 7 thr3_tRNA + 2 thrU_tRNA + 4 trpT_tRNA + 8 tyr1_tRNA + 27 val1_tRNA + 11 val2_tRNA + 6 val3_tRNA. tl_elo_b3380_1_rib2, no gene assigned.
- 9768 EF-G.GTP + 696 EF-Tu.GTP.ala1-tRNA + 96 EF-Tu.GTP.ala2-tRNA + 456 EF-Tu.GTP.arg1-tRNA + 120 EF-Tu.GTP.argX-tRNA + 408 EF-Tu.GTP.asn1-tRNA + 720 EF-Tu.GTP.asp1-tRNA + 96 EF-Tu.GTP.cysT-tRNA + 432 EF-Tu.GTP.gln1-tRNA + 192 EF-Tu.GTP.gln2-tRNA + 456 EF-Tu.GTP.glu1-tRNA + 696 EF-Tu.GTP.gly1-tRNA + 48 EF-Tu.GTP.glyT-tRNA + 144 EF-Tu.GTP.glyU-tRNA + 264 EF-Tu.GTP.hisR-tRNA + 528 EF-Tu.GTP.ile1-tRNA + 336 EF-Tu.GTP.leu1-tRNA + 96 EF-Tu.GTP.leu2-tRNA + 264 EF-Tu.GTP.leuU-tRNA + 72 EF-Tu.GTP.leuW-tRNA + 144 EF-Tu.GTP.leuZ-tRNA + 144 EF-Tu.GTP.lys1-tRNA + 216 EF-Tu.GTP.met1-tRNA + 360 EF-Tu.GTP.phe1-tRNA + 240 EF-Tu.GTP.pro1-tRNA + 48 EF-Tu.GTP.pro2-tRNA + 192 EF-Tu.GTP.proM-tRNA + 96 EF-Tu.GTP.ser1-tRNA + 120 EF-Tu.GTP.ser2-tRNA + 24 EF-Tu.GTP.serT-tRNA + 168 EF-Tu.GTP.serV-tRNA + 336 EF-Tu.GTP.thr1-tRNA + 168 EF-Tu.GTP.thr3-tRNA + 48 EF-Tu.GTP.thrU-tRNA + 96 EF-Tu.GTP.trpT-tRNA + 192 EF-Tu.GTP.tyr1-tRNA + 648 EF-Tu.GTP.val1-tRNA + 264 EF-Tu.GTP.val2-tRNA + 144 EF-Tu.GTP.val3-tRNA + 48840 mg2 + rib_ini_b3380_24 -> rib_70_elo1_b3380_24_cplx. tl_elo_b3380_24_rib1, no gene assigned.
- 9744 H2O + rib_70_elo1_b3380_24_cplx -> 9744 EF-G.GDP + 9744 EF-Tu.GDP + 696 ala1_tRNA + 96 ala2_tRNA + 456 arg1_tRNA + 120 argX_tRNA + 408 asn1_tRNA + 720 asp1_tRNA + 96 cysT_tRNA + 24 fmet_tRNA + 432 gln1_tRNA + 192 gln2_tRNA + 456 glu1_tRNA + 696 gly1_tRNA + 48 glyT_tRNA + 144 glyU_tRNA + 19488 H+ + 264 hisR_tRNA + 528 ile1_tRNA + 336 leu1_tRNA + 96 leu2_tRNA + 264 leuU_tRNA + 48 leuW_tRNA + 144 leuZ_tRNA + 144 lys1_tRNA + 216 met1_tRNA + 48840 mg2 + 360 phe1_tRNA + 19488 Phosphate + 240 pro1_tRNA + 48 pro2_tRNA + 192 proM_tRNA + rib_70_elo2_b3380_24_cplx + 96 ser1_tRNA + 120 ser2_tRNA + 24 serT_tRNA + 168 serV_tRNA + 336 thr1_tRNA + 168 thr3_tRNA + 48 thrU_tRNA + 96 trpT_tRNA + 192 tyr1_tRNA + 648 val1_tRNA + 264 val2_tRNA + 144 val3_tRNA. tl_elo_b3380_24_rib2, no gene assigned.
- 4246 EF-G.GTP + 330 EF-Tu.GTP.ala1-tRNA + 88 EF-Tu.GTP.ala2-tRNA + 154 EF-Tu.GTP.arg1-tRNA + 44 EF-Tu.GTP.argX-tRNA + 110 EF-Tu.GTP.asn1-tRNA + 209 EF-Tu.GTP.asp1-tRNA + 55 EF-Tu.GTP.cysT-tRNA + 176 EF-Tu.GTP.gln1-tRNA + 66 EF-Tu.GTP.gln2-tRNA + 231 EF-Tu.GTP.glu1-tRNA + 264 EF-Tu.GTP.gly1-tRNA + 33 EF-Tu.GTP.glyT-tRNA + 44 EF-Tu.GTP.glyU-tRNA + 143 EF-Tu.GTP.hisR-tRNA + 220 EF-Tu.GTP.ile1-tRNA + 22 EF-Tu.GTP.ile2-tRNA + 253 EF-Tu.GTP.leu1-tRNA + 66 EF-Tu.GTP.leu2-tRNA + 143 EF-Tu.GTP.leuU-tRNA + 11 EF-Tu.GTP.leuW-tRNA + 44 EF-Tu.GTP.leuZ-tRNA + 154 EF-Tu.GTP.lys1-tRNA + 33 EF-Tu.GTP.met1-tRNA + 121 EF-Tu.GTP.phe1-tRNA + 121 EF-Tu.GTP.pro1-tRNA + 55 EF-Tu.GTP.pro2-tRNA + 11 EF-Tu.GTP.proL-tRNA + 33 EF-Tu.GTP.proM-tRNA + 33 EF-Tu.GTP.ser1-tRNA + 44 EF-Tu.GTP.ser2-tRNA + 11 EF-Tu.GTP.ser3-tRNA + 11 EF-Tu.GTP.serT-tRNA + 154 EF-Tu.GTP.serV-tRNA + 88 EF-Tu.GTP.thr1-tRNA + 66 EF-Tu.GTP.thr2-tRNA + 55 EF-Tu.GTP.thr3-tRNA + 11 EF-Tu.GTP.thrU-tRNA + 55 EF-Tu.GTP.trpT-tRNA + 143 EF-Tu.GTP.tyr1-tRNA + 220 EF-Tu.GTP.val1-tRNA + 66 EF-Tu.GTP.val2-tRNA + 55 EF-Tu.GTP.val3-tRNA + 21230 mg2 + rib_ini_b3381_11 -> rib_70_elo1_b3381_11_cplx. tl_elo_b3381_11_rib1, no gene assigned.